ViNE_precursor (diCenzo-GC/ViNE_Reconstruction): tetrahydrofolate biosynthesis
Organism: an organism or community that the file does not name
38 reactions and 42 genes.

1. dihydrofolate reductase (Leave_DIHYDROFOLATEREDUCT-RXN_C)
   Leave_PROTON + Leave_NADPH + Leave_DIHYDROFOLATE -> Leave_THF + Leave_NADP  (C)
   Genes: Leave_MtrunA17Chr6g0455091 or Leave_MtrunA17Chr3g0144881 or Leave_MtrunA17Chr7g0254691 or Leave_MtrunA17Chr4g0035311

2. dihydropteroate synthase (Leave_H2PTEROATESYNTH-RXN_M)
   Leave_P-AMINO-BENZOATE + Leave_DIHYDROPTERIN-CH2OH-PP -> Leave_PPI + Leave_7-8-DIHYDROPTEROATE  (M)
   Genes: Leave_MtrunA17Chr4g0052021 or Leave_MtrunA17Chr5g0419361

3. dihydrofolate synthase (Leave_DIHYDROFOLATESYNTH-RXN_M)
   Leave_ATP + Leave_GLT + Leave_7-8-DIHYDROPTEROATE -> Leave_PROTON + Leave_ADP + Leave_Pi + Leave_DIHYDROFOLATE  (M)

4. dihydrofolate reductase (Leave_DIHYDROFOLATEREDUCT-RXN_M)
   Leave_PROTON + Leave_NADPH + Leave_DIHYDROFOLATE -> Leave_THF + Leave_NADP  (M)
   Genes: Leave_MtrunA17Chr6g0455091 or Leave_MtrunA17Chr7g0254691 or Leave_MtrunA17Chr3g0144881

5. dihydrofolate reductase (Root_DIHYDROFOLATEREDUCT-RXN_C)
   Root_PROTON + Root_NADPH + Root_DIHYDROFOLATE -> Root_THF + Root_NADP  (C)
   Genes: Root_MtrunA17Chr6g0455091 or Root_MtrunA17Chr3g0144881 or Root_MtrunA17Chr7g0254691 or Root_MtrunA17Chr4g0035311

6. dihydropteroate synthase (Root_H2PTEROATESYNTH-RXN_M)
   Root_P-AMINO-BENZOATE + Root_DIHYDROPTERIN-CH2OH-PP -> Root_PPI + Root_7-8-DIHYDROPTEROATE  (M)
   Genes: Root_MtrunA17Chr4g0052021 or Root_MtrunA17Chr5g0419361

7. dihydrofolate synthase (Root_DIHYDROFOLATESYNTH-RXN_M)
   Root_ATP + Root_GLT + Root_7-8-DIHYDROPTEROATE -> Root_PROTON + Root_ADP + Root_Pi + Root_DIHYDROFOLATE  (M)

8. dihydrofolate reductase (Root_DIHYDROFOLATEREDUCT-RXN_M)
   Root_PROTON + Root_NADPH + Root_DIHYDROFOLATE -> Root_THF + Root_NADP  (M)
   Genes: Root_MtrunA17Chr6g0455091 or Root_MtrunA17Chr7g0254691 or Root_MtrunA17Chr3g0144881

9. dihydropteroate synthase (NoduleI_H2PTEROATESYNTH-RXN_C)
   NoduleI_P-AMINO-BENZOATE + NoduleI_DIHYDROPTERIN-CH2OH-PP -> NoduleI_PPI + NoduleI_7-8-DIHYDROPTEROATE  (C)
   Genes: NoduleI_MtrunA17Chr4g0052021 or NoduleI_MtrunA17Chr5g0419361

10. dihydrofolate synthase (NoduleI_DIHYDROFOLATESYNTH-RXN_C)
   NoduleI_ATP + NoduleI_GLT + NoduleI_7-8-DIHYDROPTEROATE -> NoduleI_PROTON + NoduleI_Pi + NoduleI_ADP + NoduleI_DIHYDROFOLATE  (C)

11. dihydrofolate reductase (NoduleI_DIHYDROFOLATEREDUCT-RXN_C)
   NoduleI_PROTON + NoduleI_NADPH + NoduleI_DIHYDROFOLATE -> NoduleI_NADP + NoduleI_THF  (C)
   Genes: NoduleI_MtrunA17Chr6g0455091 or NoduleI_MtrunA17Chr3g0144881 or NoduleI_MtrunA17Chr7g0254691 or NoduleI_MtrunA17Chr4g0035311

12. dihydropteroate synthase (NoduleI_H2PTEROATESYNTH-RXN_M)
   NoduleI_P-AMINO-BENZOATE + NoduleI_DIHYDROPTERIN-CH2OH-PP -> NoduleI_PPI + NoduleI_7-8-DIHYDROPTEROATE  (M)
   Genes: NoduleI_MtrunA17Chr4g0052021 or NoduleI_MtrunA17Chr5g0419361

13. dihydrofolate synthase (NoduleI_DIHYDROFOLATESYNTH-RXN_M)
   NoduleI_ATP + NoduleI_GLT + NoduleI_7-8-DIHYDROPTEROATE -> NoduleI_PROTON + NoduleI_ADP + NoduleI_Pi + NoduleI_DIHYDROFOLATE  (M)

14. dihydrofolate reductase (NoduleI_DIHYDROFOLATEREDUCT-RXN_M)
   NoduleI_PROTON + NoduleI_NADPH + NoduleI_DIHYDROFOLATE -> NoduleI_THF + NoduleI_NADP  (M)
   Genes: NoduleI_MtrunA17Chr6g0455091 or NoduleI_MtrunA17Chr7g0254691 or NoduleI_MtrunA17Chr3g0144881

15. dihydropteroate synthase (NoduleIId_H2PTEROATESYNTH-RXN_C)
   NoduleIId_P-AMINO-BENZOATE + NoduleIId_DIHYDROPTERIN-CH2OH-PP -> NoduleIId_PPI + NoduleIId_7-8-DIHYDROPTEROATE  (C)
   Genes: NoduleIId_MtrunA17Chr4g0052021 or NoduleIId_MtrunA17Chr5g0419361

16. dihydrofolate synthase (NoduleIId_DIHYDROFOLATESYNTH-RXN_C)
   NoduleIId_ATP + NoduleIId_GLT + NoduleIId_7-8-DIHYDROPTEROATE -> NoduleIId_PROTON + NoduleIId_Pi + NoduleIId_ADP + NoduleIId_DIHYDROFOLATE  (C)

17. dihydrofolate reductase (NoduleIId_DIHYDROFOLATEREDUCT-RXN_C)
   NoduleIId_PROTON + NoduleIId_NADPH + NoduleIId_DIHYDROFOLATE -> NoduleIId_NADP + NoduleIId_THF  (C)
   Genes: NoduleIId_MtrunA17Chr6g0455091 or NoduleIId_MtrunA17Chr3g0144881 or NoduleIId_MtrunA17Chr7g0254691 or NoduleIId_MtrunA17Chr4g0035311

18. dihydropteroate synthase (NoduleIId_H2PTEROATESYNTH-RXN_M)
   NoduleIId_P-AMINO-BENZOATE + NoduleIId_DIHYDROPTERIN-CH2OH-PP -> NoduleIId_PPI + NoduleIId_7-8-DIHYDROPTEROATE  (M)
   Genes: NoduleIId_MtrunA17Chr4g0052021 or NoduleIId_MtrunA17Chr5g0419361

19. dihydrofolate synthase (NoduleIId_DIHYDROFOLATESYNTH-RXN_M)
   NoduleIId_ATP + NoduleIId_GLT + NoduleIId_7-8-DIHYDROPTEROATE -> NoduleIId_PROTON + NoduleIId_ADP + NoduleIId_Pi + NoduleIId_DIHYDROFOLATE  (M)

20. dihydrofolate reductase (NoduleIId_DIHYDROFOLATEREDUCT-RXN_M)
   NoduleIId_PROTON + NoduleIId_NADPH + NoduleIId_DIHYDROFOLATE -> NoduleIId_THF + NoduleIId_NADP  (M)
   Genes: NoduleIId_MtrunA17Chr6g0455091 or NoduleIId_MtrunA17Chr7g0254691 or NoduleIId_MtrunA17Chr3g0144881

21. dihydropteroate synthase (NoduleIIp_H2PTEROATESYNTH-RXN_C)
   NoduleIIp_P-AMINO-BENZOATE + NoduleIIp_DIHYDROPTERIN-CH2OH-PP -> NoduleIIp_PPI + NoduleIIp_7-8-DIHYDROPTEROATE  (C)
   Genes: NoduleIIp_MtrunA17Chr4g0052021 or NoduleIIp_MtrunA17Chr5g0419361

22. dihydrofolate synthase (NoduleIIp_DIHYDROFOLATESYNTH-RXN_C)
   NoduleIIp_ATP + NoduleIIp_GLT + NoduleIIp_7-8-DIHYDROPTEROATE -> NoduleIIp_PROTON + NoduleIIp_Pi + NoduleIIp_ADP + NoduleIIp_DIHYDROFOLATE  (C)

23. dihydrofolate reductase (NoduleIIp_DIHYDROFOLATEREDUCT-RXN_C)
   NoduleIIp_PROTON + NoduleIIp_NADPH + NoduleIIp_DIHYDROFOLATE -> NoduleIIp_NADP + NoduleIIp_THF  (C)
   Genes: NoduleIIp_MtrunA17Chr6g0455091 or NoduleIIp_MtrunA17Chr3g0144881 or NoduleIIp_MtrunA17Chr7g0254691 or NoduleIIp_MtrunA17Chr4g0035311

24. dihydropteroate synthase (NoduleIIp_H2PTEROATESYNTH-RXN_M)
   NoduleIIp_P-AMINO-BENZOATE + NoduleIIp_DIHYDROPTERIN-CH2OH-PP -> NoduleIIp_PPI + NoduleIIp_7-8-DIHYDROPTEROATE  (M)
   Genes: NoduleIIp_MtrunA17Chr4g0052021 or NoduleIIp_MtrunA17Chr5g0419361

25. dihydrofolate synthase (NoduleIIp_DIHYDROFOLATESYNTH-RXN_M)
   NoduleIIp_ATP + NoduleIIp_GLT + NoduleIIp_7-8-DIHYDROPTEROATE -> NoduleIIp_PROTON + NoduleIIp_ADP + NoduleIIp_Pi + NoduleIIp_DIHYDROFOLATE  (M)

26. dihydrofolate reductase (NoduleIIp_DIHYDROFOLATEREDUCT-RXN_M)
   NoduleIIp_PROTON + NoduleIIp_NADPH + NoduleIIp_DIHYDROFOLATE -> NoduleIIp_THF + NoduleIIp_NADP  (M)
   Genes: NoduleIIp_MtrunA17Chr6g0455091 or NoduleIIp_MtrunA17Chr7g0254691 or NoduleIIp_MtrunA17Chr3g0144881

27. dihydropteroate synthase (NoduleIZ_H2PTEROATESYNTH-RXN_C)
   NoduleIZ_P-AMINO-BENZOATE + NoduleIZ_DIHYDROPTERIN-CH2OH-PP -> NoduleIZ_PPI + NoduleIZ_7-8-DIHYDROPTEROATE  (C)
   Genes: NoduleIZ_MtrunA17Chr4g0052021 or NoduleIZ_MtrunA17Chr5g0419361

28. dihydrofolate synthase (NoduleIZ_DIHYDROFOLATESYNTH-RXN_C)
   NoduleIZ_ATP + NoduleIZ_GLT + NoduleIZ_7-8-DIHYDROPTEROATE -> NoduleIZ_PROTON + NoduleIZ_Pi + NoduleIZ_ADP + NoduleIZ_DIHYDROFOLATE  (C)

29. dihydrofolate reductase (NoduleIZ_DIHYDROFOLATEREDUCT-RXN_C)
   NoduleIZ_PROTON + NoduleIZ_NADPH + NoduleIZ_DIHYDROFOLATE -> NoduleIZ_NADP + NoduleIZ_THF  (C)
   Genes: NoduleIZ_MtrunA17Chr6g0455091 or NoduleIZ_MtrunA17Chr3g0144881 or NoduleIZ_MtrunA17Chr7g0254691 or NoduleIZ_MtrunA17Chr4g0035311

30. dihydropteroate synthase (NoduleIZ_H2PTEROATESYNTH-RXN_M)
   NoduleIZ_P-AMINO-BENZOATE + NoduleIZ_DIHYDROPTERIN-CH2OH-PP -> NoduleIZ_PPI + NoduleIZ_7-8-DIHYDROPTEROATE  (M)
   Genes: NoduleIZ_MtrunA17Chr4g0052021 or NoduleIZ_MtrunA17Chr5g0419361

31. dihydrofolate synthase (NoduleIZ_DIHYDROFOLATESYNTH-RXN_M)
   NoduleIZ_ATP + NoduleIZ_GLT + NoduleIZ_7-8-DIHYDROPTEROATE -> NoduleIZ_PROTON + NoduleIZ_ADP + NoduleIZ_Pi + NoduleIZ_DIHYDROFOLATE  (M)

32. dihydrofolate reductase (NoduleIZ_DIHYDROFOLATEREDUCT-RXN_M)
   NoduleIZ_PROTON + NoduleIZ_NADPH + NoduleIZ_DIHYDROFOLATE -> NoduleIZ_THF + NoduleIZ_NADP  (M)
   Genes: NoduleIZ_MtrunA17Chr6g0455091 or NoduleIZ_MtrunA17Chr7g0254691 or NoduleIZ_MtrunA17Chr3g0144881

33. dihydropteroate synthase (NoduleIII_H2PTEROATESYNTH-RXN_C)
   NoduleIII_P-AMINO-BENZOATE + NoduleIII_DIHYDROPTERIN-CH2OH-PP -> NoduleIII_PPI + NoduleIII_7-8-DIHYDROPTEROATE  (C)
   Genes: NoduleIII_MtrunA17Chr4g0052021 or NoduleIII_MtrunA17Chr5g0419361

34. dihydrofolate synthase (NoduleIII_DIHYDROFOLATESYNTH-RXN_C)
   NoduleIII_ATP + NoduleIII_GLT + NoduleIII_7-8-DIHYDROPTEROATE -> NoduleIII_PROTON + NoduleIII_Pi + NoduleIII_ADP + NoduleIII_DIHYDROFOLATE  (C)

35. dihydrofolate reductase (NoduleIII_DIHYDROFOLATEREDUCT-RXN_C)
   NoduleIII_PROTON + NoduleIII_NADPH + NoduleIII_DIHYDROFOLATE -> NoduleIII_NADP + NoduleIII_THF  (C)
   Genes: NoduleIII_MtrunA17Chr6g0455091 or NoduleIII_MtrunA17Chr3g0144881 or NoduleIII_MtrunA17Chr7g0254691 or NoduleIII_MtrunA17Chr4g0035311

36. dihydropteroate synthase (NoduleIII_H2PTEROATESYNTH-RXN_M)
   NoduleIII_P-AMINO-BENZOATE + NoduleIII_DIHYDROPTERIN-CH2OH-PP -> NoduleIII_PPI + NoduleIII_7-8-DIHYDROPTEROATE  (M)
   Genes: NoduleIII_MtrunA17Chr4g0052021 or NoduleIII_MtrunA17Chr5g0419361

37. dihydrofolate synthase (NoduleIII_DIHYDROFOLATESYNTH-RXN_M)
   NoduleIII_ATP + NoduleIII_GLT + NoduleIII_7-8-DIHYDROPTEROATE -> NoduleIII_PROTON + NoduleIII_ADP + NoduleIII_Pi + NoduleIII_DIHYDROFOLATE  (M)

38. dihydrofolate reductase (NoduleIII_DIHYDROFOLATEREDUCT-RXN_M)
   NoduleIII_PROTON + NoduleIII_NADPH + NoduleIII_DIHYDROFOLATE -> NoduleIII_THF + NoduleIII_NADP  (M)
   Genes: NoduleIII_MtrunA17Chr6g0455091 or NoduleIII_MtrunA17Chr7g0254691 or NoduleIII_MtrunA17Chr3g0144881

Genes: Leave_MtrunA17Chr6g0455091, Leave_MtrunA17Chr3g0144881, Leave_MtrunA17Chr7g0254691, Leave_MtrunA17Chr4g0035311, Leave_MtrunA17Chr4g0052021, Leave_MtrunA17Chr5g0419361, Root_MtrunA17Chr6g0455091, Root_MtrunA17Chr3g0144881, Root_MtrunA17Chr7g0254691, Root_MtrunA17Chr4g0035311, Root_MtrunA17Chr4g0052021, Root_MtrunA17Chr5g0419361, NoduleI_MtrunA17Chr6g0455091, NoduleI_MtrunA17Chr3g0144881, NoduleI_MtrunA17Chr7g0254691, NoduleI_MtrunA17Chr4g0035311, NoduleI_MtrunA17Chr4g0052021, NoduleI_MtrunA17Chr5g0419361, NoduleIId_MtrunA17Chr6g0455091, NoduleIId_MtrunA17Chr3g0144881, NoduleIId_MtrunA17Chr7g0254691, NoduleIId_MtrunA17Chr4g0035311, NoduleIId_MtrunA17Chr4g0052021, NoduleIId_MtrunA17Chr5g0419361, NoduleIIp_MtrunA17Chr6g0455091, NoduleIIp_MtrunA17Chr3g0144881, NoduleIIp_MtrunA17Chr7g0254691, NoduleIIp_MtrunA17Chr4g0035311, NoduleIIp_MtrunA17Chr4g0052021, NoduleIIp_MtrunA17Chr5g0419361, NoduleIZ_MtrunA17Chr6g0455091, NoduleIZ_MtrunA17Chr3g0144881, NoduleIZ_MtrunA17Chr7g0254691, NoduleIZ_MtrunA17Chr4g0035311, NoduleIZ_MtrunA17Chr4g0052021, NoduleIZ_MtrunA17Chr5g0419361, NoduleIII_MtrunA17Chr6g0455091, NoduleIII_MtrunA17Chr3g0144881, NoduleIII_MtrunA17Chr7g0254691, NoduleIII_MtrunA17Chr4g0035311, NoduleIII_MtrunA17Chr4g0052021, NoduleIII_MtrunA17Chr5g0419361